# Cardiolipin Biosynthesis CL(14:0/18:0/18:2(9Z,12Z)/22:0) (SMP0096728, PW097751)

Organism: Drosophila melanogaster
Category: Metabolic

## Summary
Cardiolipin (CL) is an important component of the inner mitochondrial membrane where it constitutes about 20% of the total lipid composition. It is essential for the optimal function of numerous enzymes that are involved in mitochondrial energy metabolism (Wikipedia). Cardiolipin biosynthesis occurs mainly in the mitochondria, but there also exists an alternative synthesis route for CDP-diacylglycerol that takes place in the endoplasmic reticulum. This second route may supplement this pathway. All membrane-localized enzymes are coloured dark green in the image. First, dihydroxyacetone phosphate (or glycerone phosphate) from glycolysis is used by the cytosolic enzyme glycerol-3-phosphate dehydrogenase [NAD(+)] to synthesize sn-glycerol 3-phosphate. Second, the mitochondrial outer membrane enzyme glycerol-3-phosphate acyltransferase esterifies an acyl-group to the sn-1 position of sn-glycerol 3-phosphate to form 1-acyl-sn-glycerol 3-phosphate (lysophosphatidic acid or LPA). Third, the enzyme 1-acyl-sn-glycerol-3-phosphate acyltransferase converts LPA into phosphatidic acid (PA or 1,2-diacyl-sn-glycerol 3-phosphate) by esterifying an acyl-group to the sn-2 position of the glycerol backbone. PA is then transferred to the inner mitochondrial membrane to continue cardiolipin synthesis. Fourth, magnesium-dependent phosphatidate cytidylyltransferase catalyzes the conversion of PA into CDP-diacylglycerol. Fifth, CDP-diacylglycerol--glycerol-3-phosphate 3-phosphatidyltransferase synthesizes phosphatidylglycerophosphate (PGP). Sixth, phosphatidylglycerophosphatase and protein-tyrosine phosphatase dephosphorylates PGP to form phosphatidylglycerol (PG). Last, cardiolipin synthase catalyzes the synthesis of cardiolipin by transferring a phosphatidyl group from a second CDP-diacylglycerol to PG. It requires a divalent metal cation cofactor.

## Steps
1. NADH + Dihydroxyacetone phosphate + Hydrogen Ion => NAD + Glycerol 3-phosphate; catalysed by Glycerol-3-phosphate dehydrogenase [NAD(+)], cytoplasmic (Gpdh)
2. Tetradecanoyl-CoA + Glycerol 3-phosphate => Coenzyme A + LPA(14:0/0:0); catalysed by BcDNA.GH07066 (mino)
3. Stearoyl-CoA + LPA(14:0/0:0) => Coenzyme A + PA(14:0/18:0); catalysed by 1-acyl-sn-glycerol-3-phosphate acyltransferase (Agpat1)
4. Transport: PA(14:0/18:0) [Mitochondrial Outer Membrane] => PA(14:0/18:0) [Mitochondrial Inner Membrane]
5. Cytidine triphosphate + PA(14:0/18:0) => CDP-DG(14:0/18:0) + Pyrophosphate; catalysed by Phosphatidate cytidylyltransferase (CdsA-RA); EC 2.7.7.41
6. CDP-DG(14:0/18:0) + Glycerol 3-phosphate => Cytidine monophosphate + PGP(14:0/18:0); catalysed by CDP-diacylglycerol--glycerol-3-phosphate 3-phosphatidyltransferase (PL D); EC 2.7.8.5
7. Water + PGP(14:0/18:0) => PG(14:0/18:0) + Phosphate; catalysed by Phosphatidylglycerophosphatase and protein-tyrosine phosphatase 1 (PTPMT1)
8. CDP-DG(18:2(9Z,12Z)/22:0) + PG(14:0/18:0) => CL(14:0/18:0/18:2(9Z,12Z)/22:0) + Cytidine monophosphate; catalysed by Probable cardiolipin synthase (CMP-forming) (CLS)

## Linked pathways
Glycolysis via Dihydroxyacetone phosphate

## Proteins
Phosphatidate cytidylyltransferase (CdsA-RA, B6IDT4); BcDNA.GH07066 (mino, Q9Y137); 1-acyl-sn-glycerol-3-phosphate acyltransferase (Agpat1, Q9VYJ4); Glycerol-3-phosphate dehydrogenase [NAD(+)], cytoplasmic (Gpdh, Q9VML0); CDP-diacylglycerol--glycerol-3-phosphate 3-phosphatidyltransferase (PL D, Q9VE36); Phosphatidylglycerophosphatase and protein-tyrosine phosphatase 1 (PTPMT1, Q9VCI6); Probable cardiolipin synthase (CMP-forming) (CLS, Q9VBN4)

## Metabolites
CDP-DG(14:0/18:0); CDP-DG(18:2(9Z,12Z)/22:0); CL(14:0/18:0/18:2(9Z,12Z)/22:0); Coenzyme A; Cytidine monophosphate; Cytidine triphosphate; Dihydroxyacetone phosphate; Glycerol 3-phosphate; Hydrogen Ion; LPA(14:0/0:0); NAD; NADH; PA(14:0/18:0); PG(14:0/18:0); PGP(14:0/18:0); Phosphate; Pyrophosphate; Stearoyl-CoA; Tetradecanoyl-CoA; Water